Biomass and maintenance functions in Staphylococcus aureus subsp. aureus N315
Subsystem of Published model iSB619, a genome-scale metabolic model of Staphylococcus aureus subsp. aureus N315. It holds 1 reaction.
The model file names no subsystems; reactions are grouped by the subsystem or pathway that their identifiers have in BiGG, VMH, KEGG or MetaCyc, so a group may be only a fragment of its pathway.

- ATP + H2O => ADP + H+ + Phosphate in the cytosol. ATP maintenance requirement (EC 3.6.1.15, 3.6.1.3, 3.6.1.5), no gene assigned.